One subsystem of AGORA2 Streptococcus pneumoniae 6963 05, a genome-scale metabolic model of Streptococcus pneumoniae 6963 05, version 2.01: 5 reactions and 4 genes.

1. Chloramphenicol Microbiota nitroreduction
   Chloramphenicol + H+ + NADPH ⇌ H2O + NADP+ + Nitrosochloramphenicol  (cytosol)
   Genes: 760865.3.580.peg

2. Clonazepam Microbiota nitroreduction
   Clonazepam + 3 H+ + 3 NADPH ⇌ 7-Aminoclonazepam + 2 H2O + 3 NADP+  (cytosol)
   Genes: 760865.3.580.peg

3. Cytidine Deaminase (Gemcitabine)
   Gemcitabine + H2O + H+ → 2,2-Difluorodeoxyuridine + Ammonium  (cytosol)
   Genes: 760865.3.1243.peg or 760865.3.797.peg

4. B-Galactosidase (Lactulose), Extracellular
   H2O + Lactulose → D-Fructose + D-Galactose  (extracellular space)
   Genes: 760865.3.604_8.peg

5. Nitrazepam Microbiota nitroreduction
   3 H+ + 3 NADPH + Nitrazepam, Benzalin, Neozepam ⇌ 7-Amino Nitrozepam + 2 H2O + 3 NADP+  (cytosol)
   Genes: 760865.3.580.peg

Genes: 760865.3.580.peg, 760865.3.1243.peg, 760865.3.797.peg, 760865.3.604_8.peg

Subsystem: Drug metabolism